blankName (saracardoso/Metabolic_Models): Vitamin D metabolism
Organism: Homo sapiens
28 reactions and 10 genes.

- H+ + NADPH + O2 + vitamin D3 → calcidiol + H2O + NADP+ in the mitochondria. MAR02117 (EC 1.14.13.-), encoded by CYP2E1 or CYP27A1. PMID 7937829. Closed in the default model.
- calcidiol + H+ + NADPH + O2 → (24R)-24,25-dihydroxycalciol + H2O + NADP+ in the mitochondria. MAR02138 (EC 1.14.13.126), encoded by CYP24A1. PMID 12466393, 12485911.
- (24R)-24,25-dihydroxycalciol + H+ + NADH + O2 → calcitetrol + H2O + NAD+ in the mitochondria. MAR02140 (EC 1.14.13.126), encoded by CYP24A1. Closed in the default model.
- calcitetrol + H+ + NADPH + O2 → 24-oxo-1alpha,25-dihydroxyvitamin D3 + 2 H2O + NADP+ in the mitochondria. MAR02143 (EC 1.14.13.-), encoded by COQ6 or CYP2E1 or CYP4V2.
- 24-oxo-1alpha,25-dihydroxyvitamin D3 + H+ + NADPH + O2 → 24-oxo-1alpha,23,25-trihydroxyvitamin D3 + H2O + NADP+ in the mitochondria. MAR02145 (EC 1.14.13.-), encoded by COQ6 or CYP2E1 or CYP4V2. PMID 11012668.
- (24R)-24,25-dihydroxycalciol + H+ + NADPH + O2 → calcitetrol + H2O + NADP+ in the mitochondria. MAR08006, no gene assigned. Closed in the default model.
- (24R)-24,25-dihydroxycalciol + H+ + NADH + O2 → 23S,25,26-trihydroxyvitamin D3 + H2O + NAD+ in the mitochondria. RE1309M (EC 3.4.24.16), encoded by CYP24A1. PMID 11012668.
- 23S,25,26-trihydroxyvitamin D3 + O2 → 25-hydroxyvitamin D3-26,23-lactol + H2O2 in the mitochondria. MAR02134 (EC 1.14.13.-), encoded by COQ6 or CYP2E1 or CYP4V2. PMID 11012668.
- 25-hydroxyvitamin D3-26,23-lactol + O2 → 25-hydroxyvitamin D3-26,23-lactone + H2O2 in the mitochondria. MAR02136 (EC 1.14.13.-), encoded by COQ6 or CYP2E1 or CYP4V2. PMID 11012668.
- calcidiol + H+ + NADPH + O2 → calcitriol + H2O + NADP+ in the mitochondria. MAR08008, encoded by LRP2 and CUBN and CYP27B1 and GC. Closed in the default model.
- 23s,25-dihydroxyvitamin D3 + H2O + NADP+ → calcidiol + H+ + NADPH + O2 in the mitochondria. MAR02130 (EC 1.14.13.-), encoded by COQ6 or CYP2E1 or CYP4V2. PMID 11012668. Closed in the default model.
- 23s,25-dihydroxyvitamin D3 + H+ + NADH + O2 → 23S,25,26-trihydroxyvitamin D3 + H2O + NAD+ in the mitochondria. MAR02132 (EC 1.14.13.-), encoded by COQ6 or CYP2E1 or CYP4V2. PMID 11012668. Closed in the default model.
- H+ + NADPH + O2 + vitamin D2 → 25-hydroxyvitamin D2 + H2O + NADP+ in the mitochondria. MAR07996 (EC 1.14.13.15), encoded by CYP27A1.
- 25-hydroxyvitamin D2 + H+ + NADPH + O2 → 24R,25-dihyoxyvitamin D2 + H2O + NADP+ in the mitochondria. MAR07999 (EC 1.14.13.126), encoded by CYP24A1.
- 25-hydroxyvitamin D2 + H+ + NADPH + O2 → 1-alpha,25-dihydroxyvitamin D2 + H2O + NADP+ in the mitochondria. MAR08004, encoded by LRP2 and CUBN and CYP27B1 and GC. Closed in the default model.
- previtamin D3 → provitamin D3 in the cytosol. MAR08011, no gene assigned. Closed in the default model.
- provitamin D3 → vitamin D3 in the cytosol. MAR02114, no gene assigned.
- H+ + NADPH + O2 + vitamin D3 → calcidiol + H2O + NADP+ in the cytosol. MAR02115 (EC 1.14.13.159), encoded by CYP2R1. PMID 15465040, 7937829.
- calcidiol + H+ + NADPH + O2 → calcitriol + H2O + NADP+ in the cytosol. MAR02118 (EC 1.14.13.13), encoded by LRP2 and CUBN and CYP27B1 and GC. PMID 11856765, 12855575. Closed in the default model.
- calcidiol + H+ + NADPH + O2 → 23s,25-dihydroxyvitamin D3 + H2O + NADP+ in the cytosol. MAR02129 (EC 1.14.13.-), encoded by COQ6 or CYP2E1 or CYP4V2. PMID 11012668.
- 23s,25-dihydroxyvitamin D3 + H+ + NADH + O2 → 23S,25,26-trihydroxyvitamin D3 + H2O + NAD+ in the cytosol. MAR02131 (EC 1.14.13.-), encoded by COQ6 or CYP2E1 or CYP4V2. PMID 11012668.
- 23S,25,26-trihydroxyvitamin D3 + O2 → 25-hydroxyvitamin D3-26,23-lactol + H2O2 in the cytosol. MAR02133 (EC 1.14.13.-), encoded by COQ6 or CYP2E1 or CYP4V2. PMID 11012668.
- 25-hydroxyvitamin D3-26,23-lactol + O2 → 25-hydroxyvitamin D3-26,23-lactone + H2O2 in the cytosol. MAR02135 (EC 1.14.13.-), encoded by COQ6 or CYP2E1 or CYP4V2. PMID 11012668.
- calcidiol + H+ + NADPH + O2 → (24R)-24,25-dihydroxycalciol + H2O + NADP+ in the cytosol. MAR02137 (EC 1.14.13.126), encoded by CYP24A1. PMID 12466393, 12485911.
- (24R)-24,25-dihydroxycalciol + H+ + NADH + O2 → calcitetrol + H2O + NAD+ in the cytosol. MAR02139 (EC 1.14.13.126), encoded by CYP24A1.
- calcitetrol + H+ + NADPH + O2 → 24-oxo-1alpha,25-dihydroxyvitamin D3 + 2 H2O + NADP+ in the cytosol. MAR02142 (EC 1.14.13.-), encoded by COQ6 or CYP2E1 or CYP4V2.
- 24-oxo-1alpha,25-dihydroxyvitamin D3 + H+ + NADPH + O2 → 24-oxo-1alpha,23,25-trihydroxyvitamin D3 + H2O + NADP+ in the cytosol. MAR02144 (EC 1.14.13.-), encoded by COQ6 or CYP2E1 or CYP4V2. PMID 11012668.
- previtamin D3 → vitamin D3 in the cytosol. MAR08014, no gene assigned. Closed in the default model.

Genes: CYP2R1, CYP2E1, CYP27A1, LRP2, CUBN, CYP27B1, GC, COQ6, CYP4V2, CYP24A1